Carbohydrate Metabolism in an organism or community that the file does not name
Subsystem of SRR9205578.asm1 (Gibbons-Lab/2021_microbiome_course_data), a genome-scale metabolic model of an organism or community that the file does not name. It holds 9 reactions and 5 genes.
The model file names no subsystems; reactions are grouped by the subsystem or pathway that their identifiers have in BiGG, VMH, KEGG or MetaCyc, so a group may be only a fragment of its pathway.

- N-Acetyl-D-mannosamine + ATP -> N-Acetyl-D-mannosamine 6-phosphate + ADP + H+ in the cytosol. N-acetyl-D-mannosamine kinase, encoded by k141_26_22.
- D-Glucose <-> Beta-D-Glucose in the cytosol. Alpha-D-Glucose 1-epimerase, no gene assigned.
- ATP + Beta-D-Glucose -> ADP + Beta D glucose 6 phosphate + H+ in the cytosol. ATP D-glucose 6-phosphotransferase, encoded by k141_11_57.
- ATP + D-Gluconate -> 6-Phospho-D-gluconate + ADP + H+ in the cytosol. Gluconokinase, no gene assigned.
- Alpha D-glucose <-> D-Glucose in the cytosol. Aldose 1-epimerase (EC 5.1.3.3), encoded by k141_14_67. MetaNetX MNXR137960.
- ATP + D-Glucose -> ADP + D-Glucose 6-phosphate + H+ in the cytosol. Hexokinase (D-glucose:ATP), encoded by k141_11_57.
- ATP + D-Fructose -> ADP + D-Fructose 6-phosphate + H+ in the cytosol. Hexokinase (D-fructose:ATP), encoded by k141_22_79.
- ATP + Deamino-NAD+ + Ammonium -> AMP + NAD+ + Diphosphate + H+ in the cytosol. NAD synthase (nh3), encoded by k141_6_30.
- ATP + D-Ribose -> ADP + Alpha-D-Ribose 5-phosphate + H+ in the cytosol. Ribokinase reversible, encoded by k141_22_79.